D-Alanine metabolism in Thermosynechococcus elongatus (strain BP-1)
Subsystem of Path2Models BMID000000140975, a genome-scale metabolic model of Thermosynechococcus elongatus (strain BP-1). It holds 2 reactions and 2 genes.
The model assigns no subsystems; reactions are grouped by the KEGG pathway of their KEGG reaction, so a group may be only a fragment of its pathway. Arrows are two-way because the pipeline did not curate directions.

reaction | equation | compartment | EC | gene rule | PMID
MNXR614_i: D-alanine:D-alanine ligase (ADP-forming) | H(+) + D-alanyl-D-alanine + ADP + phosphate <=> 2 D-alanine zwitterion + ATP | intracellular | 6.3.2.4 | tll0523 | -
MNXR626_i: alanine racemase | D-alanine zwitterion <=> L-alanine zwitterion | intracellular | 5.1.1.1 | tll0460 | -

Genes: tll0523, tll0460